Phenylalanine metabolism in Streptococcus pyogenes serotype M49 (strain NZ131)
Subsystem of Path2Models BMID000000140874, a genome-scale metabolic model of Streptococcus pyogenes serotype M49 (strain NZ131). It holds 6 reactions and 6 genes.
The model assigns no subsystems; reactions are grouped by the KEGG pathway of their KEGG reaction, so a group may be only a fragment of its pathway. Arrows are two-way because the pipeline did not curate directions.

1. acetaldehyde:NAD+ oxidoreductase (CoA-acetylating), EC 1.2.1.10
   H(+) + NADH(2-) + acetyl-CoA(4-) <-> CoA + acetaldehyde + NAD(+)  (intracellular)
   Genes: Spy49_0038

2. Phenylethylalcohol:NAD+ oxidoreductase, EC 1.1.1.1, 1.1.1.90
   H(+) + NADH(2-) + phenylacetaldehyde <-> 2-phenylethanol + NAD(+)  (intracellular)
   Genes: MetaCyc_GC4Q_251_MONOMER or MetaCyc_GC4Q_252_MONOMER

3. 2-phenylacetamide amidohydrolase, EC 3.5.1.4
   H(+) + H2O + 2-phenylacetamide <-> H(+) + NH4(+) + phenylacetate  (intracellular)
   Genes: Spy49_0714

4. Phenethylamine:oxygen oxidoreductase (deaminating), EC 1.4.3.21, 1.4.3.22, 1.4.3.4, 1.4.3.6
   H2O + dioxygen + phenylethylamine <-> NH4(+) + hydrogen peroxide + phenylacetaldehyde  (intracellular)

5. L-Phenylalanine:2-oxoglutarate aminotransferase, EC 2.6.1.1, 2.6.1.24, 2.6.1.42, 2.6.1.5, 2.6.1.57, 2.6.1.58, 2.6.1.60, 2.6.1.7, 2.6.1.9
   2-oxoglutarate + L-phenylalanine <-> keto-phenylpyruvate + L-glutamate  (intracellular)
   Genes: MetaCyc_GC4Q_744_MONOMER or MetaCyc_GC4Q_1561_MONOMER

6. L-phenylalanine carboxy-lyase (phenylethylamine-forming), EC 4.1.1.28, 4.1.1.53
   H(+) + L-phenylalanine <-> CO(2) + phenylethylamine  (intracellular)

Genes: Spy49_0038, Spy49_0714, MetaCyc_GC4Q_744_MONOMER, MetaCyc_GC4Q_1561_MONOMER, MetaCyc_GC4Q_251_MONOMER, MetaCyc_GC4Q_252_MONOMER